2'-deoxy-alpha-D-ribose 1-phosphate degradation in Coprobacillus cateniformis
Subsystem of Generated by homology with MetaCyc database (JunGeng/Microbiota-D3), a genome-scale metabolic model of Coprobacillus cateniformis. It holds 3 reactions and 3 genes.

1. deoxyribose 1,5-phosphomutase;phosphodeoxyribomutase, EC 5.4.2.7
   2-deoxy-alpha-D-ribose 1-phosphate <-> DEOXY-RIBOSE-5P  (system)
   Genes: WP_117598780.1

2. deoxyribose-phosphate aldolase, EC 4.1.2.4
   DEOXY-RIBOSE-5P <-> acetaldehyde + D-glyceraldehyde 3-phosphate  (system)
   Genes: deoC

3. acetaldehyde dehydrogenase (acylating);acetaldehyde dehydrogenase (acetylating);acylating aldehyde dehydrogenase, EC 1.2.1.10
   acetaldehyde + CoA + NAD+ <-> acetyl-CoA + NADH + H+  (system)
   Genes: adhE

Genes: deoC, WP_117598780.1, adhE